KBase model GCF_000010605.1: Reactions with no subsystem (part 2 of 2)
Organism: Streptomyces griseus subsp. griseus NBRC 13350
216 reactions and 246 genes.

103. isohexadecanoyl-lipoteichoic acid synthesis (n=24), linked, unsubstituted, EC 2.7.8.12
   24 CDPglycerol + Diglucosyl-1,2 diisohexadecanoylglycerol <=> 24 CMP + 24 H+ + Isohexadecanoyllipoteichoic acid (n=24), linked, unsubstituted  (cytosol)
   Genes: SGR_RS22605

104. isohexadecanoyl-lipoteichoic acid synthesis (n=24), linked, N-acetylglucosamine substituted, EC 2.7.8.-
   24 UDP-N-acetylglucosamine + Isohexadecanoyllipoteichoic acid (n=24), linked, unsubstituted <=> 24 UDP + Isohexadecanoyllipoteichoic acid (n=24), linked, N-acetyl-D-glucosamine  (cytosol)
   Genes: SGR_RS10670

105. citrate hydroxymutase, EC 4.2.1.3
   Citrate <=> Isocitrate  (cytosol)
   Genes: SGR_RS07365
   KEGG R01324

106. DNA replication
   => DNA replication  (cytosol)
   Genes: SGR_RS18185 and SGR_RS16330 and SGR_RS18310 and SGR_RS24830 and SGR_RS08255 and SGR_RS18340 and SGR_RS09935 and SGR_RS13490 and SGR_RS14370 and SGR_RS30265 and SGR_RS28575 and SGR_RS25245 and SGR_RS18335 and SGR_RS28570 and SGR_RS04390 and SGR_RS19085 and SGR_RS16340 and SGR_RS05535 and SGR_RS31590 and SGR_RS08300 and SGR_RS09325 and SGR_RS33425 and SGR_RS04965 and SGR_RS16820 and SGR_RS27130 and SGR_RS18315

107. rxn12008, EC 2.5.1.-
   Isopentenyldiphosphate + all-trans-Heptaprenyl diphosphate => PPi + H+ + Farnesylfarnesylgeraniol  (cytosol)
   Genes: SGR_RS14665 and SGR_RS16285
   KEGG R05611

108. (E)-octaprenyl-diphosphate:isopentenyl-diphosphate octaprenyltranstransferase, EC 2.5.1.-, 2.5.1.84, 2.5.1.85
   Isopentenyldiphosphate + Farnesylfarnesylgeraniol => PPi + H+ + Solanesyl diphosphate  (cytosol)
   Genes: SGR_RS14665 and SGR_RS16285
   KEGG R07267

109. aminopeptidase, EC 3.4.13.18
   H2O + gly-asp-L <=> Glycine + L-Aspartate  (cytosol)
   Genes: (SGR_RS06035 and SGR_RS13890 and SGR_RS26155) or SGR_RS26585 or (SGR_RS24330 and SGR_RS24355)

110. Gly-Phe aminopeptidase, EC 3.4.11.2
   H2O + Gly-Phe <=> Glycine + L-Phenylalanine  (cytosol)
   Genes: (SGR_RS06035 and SGR_RS13890 and SGR_RS26155) or SGR_RS26585 or (SGR_RS24330 and SGR_RS24355)

111. aminopeptidase, EC 3.4.13.18
   H2O + L-alanylglycine <=> Glycine + L-Alanine  (cytosol)
   Genes: (SGR_RS06035 and SGR_RS13890 and SGR_RS26155) or SGR_RS26585 or (SGR_RS24330 and SGR_RS24355)

112. Gly-Try aminopeptidase, EC 3.4.11.2
   H2O + Gly-Tyr <=> Glycine + L-Tyrosine  (cytosol)
   Genes: (SGR_RS06035 and SGR_RS13890 and SGR_RS26155) or SGR_RS26585 or (SGR_RS24330 and SGR_RS24355)

113. aminopeptidase, EC 3.4.13.18
   H2O + Gly-Gln <=> Glycine + L-Glutamine  (cytosol)
   Genes: (SGR_RS06035 and SGR_RS13890 and SGR_RS26155) or SGR_RS26585 or (SGR_RS24330 and SGR_RS24355)

114. Gly-Cys aminopeptidase, EC 3.4.11.2
   H2O + Gly-Cys <=> Glycine + L-Cysteine  (cytosol)
   Genes: (SGR_RS06035 and SGR_RS13890 and SGR_RS26155) or SGR_RS26585 or (SGR_RS24330 and SGR_RS24355)

115. methionyl aminopeptidase
   H2O + gly-glu-L <=> L-Glutamate + Glycine  (cytosol)
   Genes: (SGR_RS06035 and SGR_RS13890 and SGR_RS26155) or SGR_RS26585 or (SGR_RS24330 and SGR_RS24355)

116. 10-Formyltetrahydrofolate:L-glutamate ligase (ADP-forming), EC 6.3.2.12, 6.3.2.17
   ATP + L-Glutamate + 10-Formyltetrahydrofolate => ADP + Phosphate + H+ + 10-Formyl-THF-L-glutamate  (cytosol)
   Genes: SGR_RS24555
   KEGG R01654

117. methionyl aminopeptidase
   H2O + ala-L-glu-L <=> L-Glutamate + L-Alanine  (cytosol)
   Genes: (SGR_RS06035 and SGR_RS13890 and SGR_RS26155) or SGR_RS26585 or (SGR_RS24330 and SGR_RS24355)

118. 4-Hydroxy-L-glutamate:2-oxoglutarate aminotransferase, EC 2.6.1.23
   2-Oxoglutarate + 4-Hydroxy-L-glutamate <=> L-Glutamate + 4-Hydroxy-2-oxoglutarate  (cytosol)
   Genes: SGR_RS29635 and SGR_RS30545 and SGR_RS14220
   KEGG R03266

119. gamma-glutamyltranspeptidase family protein, EC 2.3.2.2
   L-Glutamate + H+ + L-3-Cyanoalanine => H2O + CO2 + gamma-Glutamyl-3-aminopropiononitrile  (cytosol)
   Genes: SGR_RS06045

120. methionyl aminopeptidase
   H2O + ala-L-Thr-L <=> L-Alanine + L-Threonine  (cytosol)
   Genes: (SGR_RS06035 and SGR_RS13890 and SGR_RS26155) or SGR_RS26585 or (SGR_RS24330 and SGR_RS24355)

121. aminopeptidase, EC 3.4.13.18
   H2O + Ala-Gln <=> L-Alanine + L-Glutamine  (cytosol)
   Genes: (SGR_RS06035 and SGR_RS13890 and SGR_RS26155) or SGR_RS26585 or (SGR_RS24330 and SGR_RS24355)

122. aminopeptidase, EC 3.4.13.18
   H2O + ala-L-asp-L <=> L-Alanine + L-Aspartate  (cytosol)
   Genes: (SGR_RS06035 and SGR_RS13890 and SGR_RS26155) or SGR_RS26585 or (SGR_RS24330 and SGR_RS24355)

123. aminopeptidase, EC 3.4.13.18
   H2O + Ala-His <=> L-Alanine + L-Histidine  (cytosol)
   Genes: (SGR_RS06035 and SGR_RS13890 and SGR_RS26155) or SGR_RS26585 or (SGR_RS24330 and SGR_RS24355)

124. methionyl aminopeptidase
   H2O + H+ + met-L-ala-L <=> L-Alanine + L-Methionine  (cytosol)
   Genes: (SGR_RS06035 and SGR_RS13890 and SGR_RS26155) or SGR_RS26585 or (SGR_RS24330 and SGR_RS24355)

125. aminopeptidase, EC 3.4.13.18
   H2O + Gly-Met <=> Glycine + L-Methionine  (cytosol)
   Genes: (SGR_RS06035 and SGR_RS13890 and SGR_RS26155) or SGR_RS26585 or (SGR_RS24330 and SGR_RS24355)

126. Gly-Leu aminopeptidase, EC 3.4.11.2
   H2O + Gly-Leu <=> Glycine + L-Leucine  (cytosol)
   Genes: (SGR_RS06035 and SGR_RS13890 and SGR_RS26155) or SGR_RS26585 or (SGR_RS24330 and SGR_RS24355)

127. methionyl aminopeptidase
   H2O + gly-asn-L <=> Glycine + L-Asparagine  (cytosol)
   Genes: (SGR_RS06035 and SGR_RS13890 and SGR_RS26155) or SGR_RS26585 or (SGR_RS24330 and SGR_RS24355)

128. NAD kinase (dTTP), EC 2.7.1.23
   NAD + TTP <=> NADP + H+ + dTDP  (cytosol)
   Genes: SGR_RS28505

129. methionyl aminopeptidase
   H2O + gly-pro-L => Glycine + L-Proline  (cytosol)
   Genes: (SGR_RS06035 and SGR_RS13890 and SGR_RS26155) or SGR_RS26585 or (SGR_RS24330 and SGR_RS24355)

130. (S)-2-methylbutanoyl-CoA:oxygen 2,3-oxidoreductase, EC 1.3.99.2
   O2 + 2 2-Methylbutyryl-CoA => 2 H2O + 2 Tiglyl-CoA  (cytosol)
   Genes: SGR_RS22270 and SGR_RS28930 and SGR_RS30495 and SGR_RS03015

131. FACOAL150(anteiso), EC 6.2.1.3
   ATP + CoA + fa4 => PPi + AMP + fa4coa  (cytosol)
   Genes: SGR_RS06515 and SGR_RS34015 and SGR_RS21205 and SGR_RS02755 and SGR_RS20940 and SGR_RS01870 and SGR_RS33915 and SGR_RS24845 and SGR_RS26790 and SGR_RS05475 and SGR_RS15125

132. NCAIR synthetase and NCAIR mutase
   ATP + H2CO3 + AIR => ADP + Phosphate + H+ + 5'-Phosphoribosyl-4-carboxy-5-aminoimidazole  (cytosol)
   Genes: SGR_RS22250 and SGR_RS22245

133. FMN-dependent monooxygenase (hexanesulfonate)
   O2 + FMNH2 + hexanesulfonate => H2O + FMN + H+ + Sulfite + hexanal  (cytosol)
   Genes: SGR_RS31650 and SGR_RS20970 and SGR_RS04905

134. sulphite reductase, EC 1.8.7.1
   3 H2O + H2S + 3 Oxidizedferredoxin <=> 6 H+ + Sulfite + 3 Reducedferredoxin  (cytosol)
   Genes: SGR_RS06800

135. 14-methyl-trans-pentadec-2-enoyl-ACP:NAD+ oxidoreductase (A-specific), EC 1.3.1.0
   NADH + H+ + 14-methyl-trans-pentadec-2-enoyl-ACP => NAD + 14-methyl-pentadecanoyl-ACP  (cytosol)
   Genes: SGR_RS28335

136. 4-amino-5-hydroxymethyl-2-methylpyrimidine synthetase
   H2O + AIR <=> 0.5 O2 + Phosphate + H+ + Glycolaldehyde + Toxopyrimidine  (cytosol)
   Genes: SGR_RS18090

137. isoheptadecanoyl-lipoteichoic acid synthesis (n=24), linked, unsubstituted, EC 2.7.8.12
   24 CDPglycerol + Diglucosyl-1,2 diisoheptadecanoylglycerol <=> 24 CMP + 24 H+ + Isoheptadecanoyllipoteichoic acid (n=24), linked, unsubstituted  (cytosol)
   Genes: SGR_RS22605

138. isoheptadecanoyl-lipoteichoic acid synthesis (n=24), linked, N-acetylglucosamine substituted, EC 2.7.8.-
   24 UDP-N-acetylglucosamine + Isoheptadecanoyllipoteichoic acid (n=24), linked, unsubstituted <=> 24 UDP + Isoheptadecanoyllipoteichoic acid (n=24), linked, N-acetyl-D-glucosamine  (cytosol)
   Genes: SGR_RS10670

139. Acetyl-CoA:carbon-dioxide ligase (ADP-forming), EC 6.4.1.2
   Acetyl-CoA + Carboxybiotin-carboxyl-carrier protein => Malonyl-CoA + Holo-[carboxylase]  (cytosol)
   Genes: SGR_RS09565 and SGR_RS16235 and SGR_RS25365 and SGR_RS12900
   KEGG R04386

140. 10-methyl-trans-undec-2-enoyl-ACP:NAD+ oxidoreductase (A-specific), EC 1.3.1.0
   NADH + H+ + 10-methyl-trans-undec-2-enoyl-ACP => NAD + 10-methyl-undecanoyl-ACP  (cytosol)
   Genes: SGR_RS28335

141. 10-methyl-undecanoyl-ACP:malonyl-[acyl-carrier-protein] C-acyltransferase (decarboxylating), EC 2.3.1.0
   Malonyl-acyl-carrierprotein- + 10-methyl-undecanoyl-ACP => CO2 + ACP + 12-methyl-3-oxo-tridecanoyl-ACP  (cytosol)
   Genes: SGR_RS33185 and SGR_RS16100 and SGR_RS25455 and SGR_RS05450 and SGR_RS33170 and SGR_RS06570

142. 12-methyl-3-oxo-tridecanoyl-ACP:NADP+ oxidoreductase, EC 1.1.1.0
   NADPH + H+ + 12-methyl-3-oxo-tridecanoyl-ACP <=> NADP + 12-methyl-3-hydroxy-tridecanoyl-ACP  (cytosol)
   Genes: SGR_RS20930 and SGR_RS16065 and SGR_RS31070 and SGR_RS28235 and SGR_RS20975

143. 6-methyl-trans-hept-2-enoyl-ACP:NAD+ oxidoreductase (A-specific), EC 1.3.1.0
   NADH + H+ + 6-methyl-trans-hept-2-enoyl-ACP => NAD + 6-methyl-heptanoyl-ACP  (cytosol)
   Genes: SGR_RS28335

144. 6-methyl-heptanoyl-ACP:malonyl-[acyl-carrier-protein] C-acyltransferase (decarboxylating), EC 2.3.1.0
   Malonyl-acyl-carrierprotein- + 6-methyl-heptanoyl-ACP => CO2 + ACP + 8-methyl-3-oxo-nonanoyl-ACP  (cytosol)
   Genes: SGR_RS33185 and SGR_RS16100 and SGR_RS25455 and SGR_RS05450 and SGR_RS06570 and SGR_RS33170

145. 8-methyl-3-oxo-nonanoyl-ACP:NADP+ oxidoreductase, EC 1.1.1.0
   NADPH + H+ + 8-methyl-3-oxo-nonanoyl-ACP <=> NADP + 8-methyl-3-hydroxy-nonanoyl-ACP  (cytosol)
   Genes: SGR_RS20930 and SGR_RS31070 and SGR_RS16065 and SGR_RS28235 and SGR_RS20975

146. stearoyl-lipoteichoic acid synthesis (n=24), linked, unsubstituted, EC 2.7.8.12
   24 CDPglycerol + Diglucosyl-1,2 distearoylglycerol <=> 24 CMP + 24 H+ + Stearoyllipoteichoic acid (n=24), linked, unsubstituted  (cytosol)
   Genes: SGR_RS22605

147. stearoyl-lipoteichoic acid synthesis (n=24), linked, N-acetylglucosamine substituted, EC 2.7.8.-
   24 UDP-N-acetylglucosamine + Stearoyllipoteichoic acid (n=24), linked, unsubstituted <=> 24 UDP + Stearoyllipoteichoic acid (n=24), linked, N-acetyl-D-glucosamine  (cytosol)
   Genes: SGR_RS10670

148. guanylate kinase (GMP:dATP)
   H+ + dATP + GMP <=> GDP + dADP  (cytosol)
   Genes: SGR_RS30245

149. RNA transcription
   => RNA transcription  (cytosol)
   Genes: SGR_RS09360 and SGR_RS08315 and SGR_RS25250 and SGR_RS18240 and SGR_RS13865 and SGR_RS14170 and SGR_RS09250 and SGR_RS08890 and SGR_RS14175

150. Ferrocytochrome-c:oxygen oxidoreductase, EC 1.7.2.1, 1.9.3.1
   O2 + 4 H+ + 4 Cytochrome c2+ <=> 2 H2O + 4 Cytochrome c3+  (cytosol)
   Genes: SGR_RS26690 or (SGR_RS01475 and SGR_RS26695) or SGR_RS26715
   KEGG R00081

151. aldehyde dehydrogenase (aminoacetaldehyde, NAD)
   H2O + NAD + Aminoacetaldehyde => NADH + Glycine + 2 H+  (cytosol)
   Genes: SGR_RS20990 and SGR_RS12970 and SGR_RS13575 and SGR_RS30305 and SGR_RS30935 and SGR_RS01705 and SGR_RS08955 and SGR_RS12965 and SGR_RS01650 and SGR_RS31995 and SGR_RS07500 and SGR_RS25820 and SGR_RS28905 and SGR_RS20205 and SGR_RS16180

152. aminopeptidase, EC 3.4.13.18
   H2O + Ala-Leu => L-Alanine + L-Leucine  (cytosol)
   Genes: (SGR_RS06035 and SGR_RS13890 and SGR_RS26155) or SGR_RS26585 or (SGR_RS24330 and SGR_RS24355)

153. isotetradecanoyl-lipoteichoic acid synthesis (n=24), linked, unsubstituted, EC 2.7.8.12
   24 CDPglycerol + Diglucosyl-1,2 diisotetradecanoylglycerol <=> 24 CMP + 24 H+ + Isotetradecanoyllipoteichoic acid (n=24), linked, unsubstituted  (cytosol)
   Genes: SGR_RS22605

154. isotetradecanoyl-lipoteichoic acid synthesis (n=24), linked, N-acetylglucosamine substituted, EC 2.7.8.-
   24 UDP-N-acetylglucosamine + Isotetradecanoyllipoteichoic acid (n=24), linked, unsubstituted <=> 24 UDP + Isotetradecanoyllipoteichoic acid (n=24), linked, N-acetyl-D-glucosamine  (cytosol)
   Genes: SGR_RS10670

155. FACOAL170(anteiso), EC 6.2.1.3
   ATP + CoA + fa12 => PPi + AMP + fa12coa  (cytosol)
   Genes: SGR_RS06515 and SGR_RS34015 and SGR_RS21205 and SGR_RS33915 and SGR_RS02755 and SGR_RS20940 and SGR_RS01870 and SGR_RS24845 and SGR_RS26790 and SGR_RS05475 and SGR_RS15125

156. Protein biosynthesis
   => Protein biosynthesis  (cytosol)
   Genes: SGR_RS24680 and SGR_RS13880 and SGR_RS09920 and SGR_RS02575 and SGR_RS29475 and SGR_RS09925 and SGR_RS13920 and SGR_RS14195 and SGR_RS13835 and SGR_RS24550 and SGR_RS13960 and SGR_RS09505 and SGR_RS29470 and SGR_RS13970 and SGR_RS13950 and SGR_RS02580 and SGR_RS18760 and SGR_RS13980 and SGR_RS10700 and SGR_RS18175 and SGR_RS20755 and SGR_RS13990 and SGR_RS24785 and SGR_RS35650 and SGR_RS02600 and SGR_RS09400 and SGR_RS13925 and SGR_RS14005 and SGR_RS30100 and SGR_RS10735 and SGR_RS14060 and SGR_RS15240 and SGR_RS17975 and SGR_RS13840 and SGR_RS27075 and SGR_RS24675 and SGR_RS08745 and SGR_RS28315 and SGR_RS30120 and SGR_RS13930 and SGR_RS29490 and SGR_RS13985 and SGR_RS13915 and SGR_RS09910 and SGR_RS09245 and SGR_RS02585 and SGR_RS13870 and SGR_RS13875 and SGR_RS13965 and SGR_RS13995 and SGR_RS30275 and SGR_RS09140 and SGR_RS30140 and SGR_RS13910 and SGR_RS34190 and SGR_RS13935 and SGR_RS14180 and SGR_RS18770 and SGR_RS14000 and SGR_RS20280 and SGR_RS09365 and SGR_RS29985 and SGR_RS14185 and SGR_RS14255 and SGR_RS09265 and SGR_RS19940 and SGR_RS13945 and SGR_RS18180 and SGR_RS13955 and SGR_RS24835 and SGR_RS13940 and SGR_RS14055 and SGR_RS02590 and SGR_RS18855 and SGR_RS13335 and SGR_RS18190 and SGR_RS13860 and SGR_RS13905 and SGR_RS13975 and SGR_RS29495

157. FMNH2-dependent monooxygenase (butanesulfonate), EC 1.14.14.5
   O2 + FMNH2 + butanesulfonate => H2O + FMN + H+ + Sulfite + Butanal  (cytosol)
   Genes: SGR_RS31650 and SGR_RS20970 and SGR_RS04905

158. 2-Acetolactate methylmutase, EC 5.4.99.3
   ALCTT <=> 2-Oxo-3-hydroxyisovalerate  (cytosol)
   Genes: SGR_RS09825
   KEGG R03052

159. 3-Oxooctodecanoyl-ACP:malonyl-[acyl-carrier-protein] C-acyltransferase (decarboxylating), EC 2.3.1.0
   hexadecanoyl-acp + Malonyl-acyl-carrierprotein- => CO2 + ACP + 3-Oxooctodecanoyl-ACP  (cytosol)
   Genes: SGR_RS33185 and SGR_RS16100 and SGR_RS25455 and SGR_RS05450 and SGR_RS06570 and SGR_RS33170

160. 3-Hydroxyoctodecanoyl-ACP:NADP+ oxidoreductase, EC 1.1.1.0
   NADPH + H+ + 3-Oxooctodecanoyl-ACP <=> NADP + 3-Hydroxyoctodecanoyl-ACP  (cytosol)
   Genes: SGR_RS20930 and SGR_RS16065 and SGR_RS31070 and SGR_RS28235 and SGR_RS20975

161. rxn04132
   H2O + 5-Hydroxyisourate => CO2 + H+ + (R)-Allantoin  (cytosol)
   KEGG R06063

162. anteisopentadecanoyl-lipoteichoic acid synthesis (n=24), linked, unsubstituted, EC 2.7.8.12
   24 CDPglycerol + Diglucosyl-1,2 dianteisopentadecanoylglycerol <=> 24 CMP + 24 H+ + Anteisopentadecanoyllipoteichoic acid (n=24), linked, unsubstituted  (cytosol)
   Genes: SGR_RS22605

163. anteisopentadecanoyl-lipoteichoic acid synthesis (n=24), linked, N-acetylglucosamine substituted, EC 2.7.8.-
   24 UDP-N-acetylglucosamine + Anteisopentadecanoyllipoteichoic acid (n=24), linked, unsubstituted <=> 24 UDP + Anteisopentadecanoyllipoteichoic acid (n=24), linked, N-acetyl-D-glucosamine  (cytosol)
   Genes: SGR_RS10670

164. anteisoheptadecanoyl-lipoteichoic acid synthesis (n=24), linked, unsubstituted, EC 2.7.8.12
   24 CDPglycerol + Diglucosyl-1,2 dianteisoheptadecanoylglycerol <=> 24 CMP + 24 H+ + Anteisoheptadecanoyllipoteichoic acid (n=24), linked, unsubstituted  (cytosol)
   Genes: SGR_RS22605

165. anteisoheptadecanoyl-lipoteichoic acid synthesis (n=24), linked, N-acetylglucosamine substituted, EC 2.7.8.-
   24 UDP-N-acetylglucosamine + Anteisoheptadecanoyllipoteichoic acid (n=24), linked, unsubstituted <=> 24 UDP + Anteisoheptadecanoyllipoteichoic acid (n=24), linked, N-acetyl-D-glucosamine  (cytosol)
   Genes: SGR_RS10670

166. D-mannose-6-phosphate aldose-ketose-isomerase, EC 5.3.1.8
   D-mannose-6-phosphate <=> D-fructose-6-phosphate  (cytosol)
   Genes: SGR_RS22415
   KEGG R00772

167. ATP:D-fructose 6-phosphotransferase, EC 2.7.1.1, 2.7.1.4
   ATP + D-Fructose <=> ADP + H+ + D-fructose-6-phosphate  (cytosol)
   Genes: SGR_RS02065 and SGR_RS33160
   KEGG R00760

168. D-glucose-6-phosphate aldose-ketose-isomerase, EC 5.3.1.9
   D-glucose-6-phosphate <=> D-fructose-6-phosphate  (cytosol)
   Genes: SGR_RS27820
   KEGG R00771

169. ATP:5-dehydro-2-deoxy-D-gluconate 6-phosphotransferase
   ATP + DKH <=> ADP + H+ + DKHP  (cytosol)
   Genes: SGR_RS24075 and SGR_RS24065

170. FACOAL140(ISO), EC 6.2.1.3
   ATP + CoA + fa1 => PPi + AMP + fa1coa  (cytosol)
   Genes: SGR_RS06515 and SGR_RS21205 and SGR_RS34015 and SGR_RS02755 and SGR_RS20940 and SGR_RS01870 and SGR_RS33915 and SGR_RS24845 and SGR_RS26790 and SGR_RS05475 and SGR_RS15125

171. beta-glucosidase (methyl-alpha-D-glucoside), EC 3.2.1.21
   H2O + alpha-Methyl-D-glucoside <=> D-Glucose + Methanol  (cytosol)
   Genes: SGR_RS03615 and SGR_RS09700 and SGR_RS23585 and SGR_RS15910 and SGR_RS01745

172. D-glucose aldose-ketose-isomerase, EC 5.3.1.5
   D-Glucose <=> D-Fructose  (cytosol)
   Genes: SGR_RS05195
   KEGG R00307

173. beta-glucosidase, EC 3.2.1.21
   H2O + beta-Methylglucoside <=> D-Glucose + Methanol  (cytosol)
   Genes: SGR_RS03615 and SGR_RS09700 and SGR_RS23585 and SGR_RS15910 and SGR_RS01745

174. 4-methyl-trans-pent-2-enoyl-ACP:NAD+ oxidoreductase (A-specific), EC 1.3.1.0
   NADH + H+ + 4-methyl-trans-pent-2-enoyl-ACP => NAD + 4-methyl-pentanoyl-ACP  (cytosol)
   Genes: SGR_RS28335

175. 4-methyl-pentanoyl-ACP:malonyl-[acyl-carrier-protein] C-acyltransferase (decarboxylating), EC 2.3.1.0
   Malonyl-acyl-carrierprotein- + 4-methyl-pentanoyl-ACP => CO2 + ACP + 6-methyl-3-oxo-heptanoyl-ACP  (cytosol)
   Genes: SGR_RS33185 and SGR_RS16100 and SGR_RS25455 and SGR_RS05450 and SGR_RS33170 and SGR_RS06570

176. 6-methyl-3-oxo-heptanoyl-ACP:NADP+ oxidoreductase, EC 1.1.1.0
   NADPH + H+ + 6-methyl-3-oxo-heptanoyl-ACP <=> NADP + 6-methyl-3-hydroxy-heptanoyl-ACP  (cytosol)
   Genes: SGR_RS20930 and SGR_RS16065 and SGR_RS31070 and SGR_RS28235 and SGR_RS20975

177. 12-methyl-trans-tridec-2-enoyl-ACP:NAD+ oxidoreductase (A-specific), EC 1.3.1.0
   NADH + H+ + 12-methyl-trans-tridec-2-enoyl-ACP => NAD + 12-methyl-tridecanoyl-ACP  (cytosol)
   Genes: SGR_RS28335

178. 12-methyl-tridecanoyl-ACP:malonyl-[acyl-carrier-protein] C-acyltransferase (decarboxylating), EC 2.3.1.0
   Malonyl-acyl-carrierprotein- + 12-methyl-tridecanoyl-ACP => CO2 + ACP + 14-methyl-3-oxo-pentadecanoyl-ACP  (cytosol)
   Genes: SGR_RS33185 and SGR_RS16100 and SGR_RS25455 and SGR_RS05450 and SGR_RS33170 and SGR_RS06570

179. 14-methyl-3-oxo-pentadecanoyl-ACP:NADP+ oxidoreductase, EC 1.1.1.0
   NADPH + H+ + 14-methyl-3-oxo-pentadecanoyl-ACP <=> NADP + 14-methyl-3-hydroxy-pentadecanoyl-ACP  (cytosol)
   Genes: SGR_RS20930 and SGR_RS16065 and SGR_RS31070 and SGR_RS28235 and SGR_RS20975

180. Glycerone phosphate phosphohydrolase (alkaline optimum), EC 3.1.3.1, 3.1.3.2
   H2O + Glycerone-phosphate => Phosphate + Glycerone  (cytosol)
   Genes: SGR_RS29630
   KEGG R01010

181. 4a-hydroxytetrahydrobiopterin hydro-lyase, EC 4.2.1.96
   4a-Hydroxytetrahydrobiopterin <=> H2O + Dihydrobiopterin  (cytosol)
   Genes: SGR_RS05510
   KEGG R04734

182. FACOAL170(ISO), EC 6.2.1.3
   ATP + CoA + fa11 => PPi + AMP + fa11coa  (cytosol)
   Genes: SGR_RS06515 and SGR_RS21205 and SGR_RS34015 and SGR_RS02755 and SGR_RS20940 and SGR_RS01870 and SGR_RS33915 and SGR_RS24845 and SGR_RS26790 and SGR_RS05475 and SGR_RS15125

183. isopentadecanoyl-lipoteichoic acid synthesis (n=24), linked, unsubstituted, EC 2.7.8.12
   24 CDPglycerol + Diglucosyl-1,2 diisopentadecanoylglycerol <=> 24 CMP + 24 H+ + Isopentadecanoyllipoteichoic acid (n=24), linked, unsubstituted  (cytosol)
   Genes: SGR_RS22605

184. isopentadecanoyl-lipoteichoic acid synthesis (n=24), linked, N-acetylglucosamine substituted, EC 2.7.8.-
   24 UDP-N-acetylglucosamine + Isopentadecanoyllipoteichoic acid (n=24), linked, unsubstituted <=> 24 UDP + Isopentadecanoyllipoteichoic acid (n=24), linked, N-acetyl-D-glucosamine  (cytosol)
   Genes: SGR_RS10670

185. FACOAL150(ISO), EC 6.2.1.3
   ATP + CoA + fa3 => PPi + AMP + fa3coa  (cytosol)
   Genes: SGR_RS06515 and SGR_RS34015 and SGR_RS21205 and SGR_RS33915 and SGR_RS20940 and SGR_RS01870 and SGR_RS02755 and SGR_RS24845 and SGR_RS26790 and SGR_RS05475 and SGR_RS15125

186. Dihydrolipoamide:NAD+ oxidoreductase, EC 1.8.1.4
   NAD + Dihydrolipoamide <=> NADH + H+ + Lipoamide  (cytosol)
   Genes: SGR_RS26580 or SGR_RS12935
   KEGG R01698

187. 6-phospho-beta-D-glucosyl-(1->4)-D-glucose 6-phosphoglucohydrolase, EC 3.2.1.86
   H2O + cellobiose 6-phoshate => D-Glucose + D-glucose-6-phosphate  (cytosol)
   Genes: SGR_RS05135
   KEGG R00839

188. 8-methyl-trans-non-2-enoyl-ACP:NAD+ oxidoreductase (A-specific), EC 1.3.1.0
   NADH + H+ + 8-methyl-trans-non-2-enoyl-ACP => NAD + 8-methyl-nonanoyl-ACP  (cytosol)
   Genes: SGR_RS28335

189. 8-methyl-nonanoyl-ACP:malonyl-[acyl-carrier-protein] C-acyltransferase (decarboxylating), EC 2.3.1.0
   Malonyl-acyl-carrierprotein- + 8-methyl-nonanoyl-ACP => CO2 + ACP + 10-methyl-3-oxo-undecanoyl-ACP  (cytosol)
   Genes: SGR_RS33185 and SGR_RS16100 and SGR_RS25455 and SGR_RS05450 and SGR_RS06570 and SGR_RS33170

190. 10-methyl-3-oxo-undecanoyl-ACP:NADP+ oxidoreductase, EC 1.1.1.0
   NADPH + H+ + 10-methyl-3-oxo-undecanoyl-ACP <=> NADP + 10-methyl-3-hydroxy-undecanoyl-ACP  (cytosol)
   Genes: SGR_RS20930 and SGR_RS16065 and SGR_RS31070 and SGR_RS28235 and SGR_RS20975

191. myristoyl-lipoteichoic acid synthesis (n=24), linked, unsubstituted, EC 2.7.8.12
   24 CDPglycerol + Diglucosyl-1,2 dimyristoylglycerol <=> 24 CMP + 24 H+ + Myristoyllipoteichoic acid (n=24), linked, unsubstituted  (cytosol)
   Genes: SGR_RS22605

192. myristoyl-lipoteichoic acid synthesis (n=24), linked, N-acetylglucosamine substituted, EC 2.7.8.-
   24 UDP-N-acetylglucosamine + Myristoyllipoteichoic acid (n=24), linked, unsubstituted <=> 24 UDP + Myristoyllipoteichoic acid (n=24), linked, N-acetyl-D-glucosamine  (cytosol)
   Genes: SGR_RS10670

193. 1,4-alpha-glucan-branching enzyme
   Phosphate + Glycogen <=> Glucose-1-phosphate + glycogen(n-1)  (cytosol)
   Genes: SGR_RS10305

194. CDP-glycerol:poly(glycerophosphate) glycerophosphotransferase, EC 2.7.8.12
   45 CDPglycerol + N-Acetyl-beta-D-mannosaminyl-1,4-N-acetyl-D- glucosaminyldiphosphoundecaprenol <=> 45 CMP + 45 H+ + Prenol-45n teichoic acid  (cytosol)
   Genes: SGR_RS22605

195. rxn04133
   H2O + 5-Hydroxyisourate => CO2 + H+ + Allantoin  (cytosol)
   KEGG R06064

196. Allantoin amidohydrolase, EC 3.5.2.5
   H2O + Allantoin <=> Allantoate  (cytosol)
   Genes: SGR_RS06300
   KEGG R02424

197. Nomega,Nomega'-dimethyl-L-arginine dimethylamidohydrolase, EC 3.5.3.18
   H2O + NG,NG-Dimethyl-L-arginine => Citrulline + (CH3)2NH  (cytosol)
   Genes: SGR_RS04400 and SGR_RS26100 and SGR_RS03205
   KEGG R02513

198. palmitoyl-lipoteichoic acid synthesis (n=24), linked, unsubstituted, EC 2.7.8.12
   24 CDPglycerol + Diglucosyl-1,2 dipalmitoylglycerol <=> 24 CMP + 24 H+ + Palmitoyllipoteichoic acid (n=24), linked, unsubstituted  (cytosol)
   Genes: SGR_RS22605

199. palmitoyl-lipoteichoic acid synthesis (n=24), linked, N-acetylglucosamine substituted, EC 2.7.8.-
   24 UDP-N-acetylglucosamine + Palmitoyllipoteichoic acid (n=24), linked, unsubstituted <=> 24 UDP + Palmitoyllipoteichoic acid (n=24), linked, N-acetyl-D-glucosamine  (cytosol)
   Genes: SGR_RS10670

200. Acetamide amidohydrolase, EC 3.5.1.4
   H2O + Acetamide => NH3 + Acetate  (cytosol)
   Genes: SGR_RS18695
   KEGG R00321

201. trans-Octodec-2-enoyl-ACP:NAD+ oxidoreductase (A-specific), EC 1.3.1.0
   NADH + H+ + trans-Octodec-2-enoyl-ACP => NAD + Octodecanoyl-ACP  (cytosol)
   Genes: SGR_RS28335

202. 2-Methylpropanoyl-CoA:oxygen 2,3-oxidoreductase, EC 1.3.99.2
   O2 + 2 Isobutyryl-CoA => 2 H2O + 2 Methacrylyl-CoA  (cytosol)
   Genes: SGR_RS28930 and SGR_RS03015 and SGR_RS30495 and SGR_RS22270

203. palmitoyl-1-acylglycerol-3-phosphate O-acyltransferase, EC 2.3.1.51
   Palmitoyl-CoA + 1-hexadecanoyl-sn-glycerol 3-phosphate => CoA + 1,2-dihexadecanoyl-sn-glycerol 3-phosphate  (cytosol)
   Genes: SGR_RS29800 and SGR_RS03340 and SGR_RS31505 and SGR_RS09435 and SGR_RS26835 and SGR_RS32580

204. 4-hydroxy-benzyl-alcohol dehydrogenase
   NAD + 4-Hydroxy-benzylalcohol => NADH + H+ + p-Hydroxybenzaldehyde  (cytosol)

205. 2-octaprenyl-6-methoxyphenol hydroxylase
   O2 + 2-Octaprenyl-6-methoxyphenol => H2O + 2-Octaprenyl-6-methoxy-1,4-benzoquinone  (cytosol)

206. 2-octaprenylphenol hydroxylase
   O2 + 2 2-Octaprenylphenol => 2 2-Octaprenyl-6-hydroxyphenol  (cytosol)

207. menaquinone biosynthesis protein-related, EC 2.5.1.64, 4.1.1.71, 4.1.3.-
   2-Oxoglutarate + H+ + Isochorismate => CO2 + Pyruvate + SHCHC  (cytosol)

208. 2-Acetolactate pyruvate-lyase (carboxylating), EC 2.2.1.6
   TPP + ALCTT <=> Pyruvate + 2-Hydroxyethyl-ThPP  (cytosol)
   Genes: SGR_RS09830 and SGR_RS09835
   KEGG R03050

209. 3-deoxy-D-manno-octulosonate D-arabinose-lyase (pyruvate-forming), EC 4.1.2.23
   Pyruvate + D-Arabinose => KDO  (cytosol)
   KEGG R01576

210. (S)-2-Aceto-2-hydroxybutanoate pyruvate-lyase (carboxylating), EC 2.2.1.6
   2-Oxobutyrate + 2-Hydroxyethyl-ThPP <=> TPP + 2-Aceto-2-hydroxybutanoate  (cytosol)
   Genes: SGR_RS09830 and SGR_RS09835
   KEGG R04673

211. Adenosine 3',5'-bisphosphate 3'-phosphohydrolase, EC 3.1.3.7
   H2O + Adenosine 3-5-bisphosphate => Phosphate + AMP  (cytosol)
   KEGG R00188

212. stearoyl-cardiolipin synthase
   2 Phosphatidylglycerol dioctadecanoyl => Glycerol + Stearoylcardiolipin (B. subtilis)  (cytosol)

213. S-Adenosyl-L-methionine hydrolase, EC 3.3.1.2
   H+ + 5-Methylthioadenosine + L-Homoserine => H2O + S-Adenosyl-L-methionine  (cytosol)
   KEGG R00175

214. Methyltransferase, EC 2.1.1.-
   S-Adenosyl-L-methionine + Tetrahydropteroyltri-L-glutamate => S-Adenosyl-homocysteine + H+ + 5-Methyltetrahydropteroyltri-L-glutamate  (cytosol)
   Genes: SGR_RS25065 and SGR_RS05910

215. peptide-methionine:thioredoxin-disulfide S-oxidoreductase, EC 1.8.4.12
   H2O + trdox + Peptide-L-methionine <=> trdrd + Peptide-L-methionine (R)-S-oxide  (cytosol)
   Genes: SGR_RS07115
   KEGG R07607

216. hydrogen peroxide reductase (thioredoxin), EC 1.11.1.-
   H2O2 + trdrd => 2 H2O + trdox  (cytosol)
   Genes: SGR_RS32585 and SGR_RS18275 and SGR_RS03295 and SGR_RS01860 and SGR_RS10335